# Metabolic pathways - Arthrobacter oryzae (part 7 of 8)
KEGG pathway aod01100
Organism: Arthrobacter oryzae (Prokaryotes > Bacteria > Actinomycetota > Arthrobacter)
Genes are placed on KEGG's reference pathway by orthology. The organism may not use every step.

[Further reactions]
- Undecaprenyl-diphospho-N-acetylmuramoyl-L-alanyl-D-glutamyl-meso-2,6-diaminopimeloyl-D-alanyl-D-alanine <=> Undecaprenyl-diphospho-N-acetylmuramoyl-(N-acetylglucosamine)-L-alanyl-D-glutamyl-meso-2,6-diaminopimeloyl-D-alanyl-D-alanine. Undecaprenyl-diphospho-N-acetylmuramoyl-L-alanyl-D-glutamyl-meso-2,6-diaminopimeloyl-D-alanyl-D-alanine + UDP-N-acetyl-alpha-D-glucosamine <=> Undecaprenyl-diphospho-N-acetylmuramoyl-(N-acetylglucosamine)-L-alanyl-D-glutamyl-meso-2,6-diaminopimeloyl-D-alanyl-D-alanine + UDP (R05032, EC 2.4.1.227). Catalysed by UDP-N-acetylglucosamine--N-acetylmuramyl-(pentapeptide) pyrophosphoryl-undecaprenol N-acetylglucosamine transferase: murG (Q8Z05_15635).
- Sucrose <=> D-Glucose + D-Fructose. Sucrose + H2O <=> D-Fructose + D-Glucose (R00801, EC 3.2.1.10, 3.2.1.20, 3.2.1.26). Catalysed by oligo-1,6-glucosidase: Q8Z05_12600; alpha-glucosidase: Q8Z05_02075, Q8Z05_10160, Q8Z05_11660, Q8Z05_11680, Q8Z05_12890, Q8Z05_12895; beta-fructofuranosidase: Q8Z05_02555, Q8Z05_10115.
- D-Glucose <=> Sucrose. D-Glucose + Levan <=> Sucrose + Levan (R05140, EC 2.4.1.10). Catalysed by levansucrase: Q8Z05_10125.
- Sucrose <=> D-Fructose. Sucrose + Amylose <=> D-Fructose + Amylose (R01823, EC 2.4.1.4). Catalysed by amylosucrase: Q8Z05_18145.
- alpha,alpha-Trehalose <=> D-Glucose. alpha,alpha-Trehalose + Orthophosphate <=> D-Glucose + beta-D-Glucose 1-phosphate (R02727, EC 2.4.1.64). Catalysed by alpha,alpha-trehalose phosphorylase: Q8Z05_09625.
- UDP-glucose <=> alpha,alpha'-Trehalose 6-phosphate. UDP-glucose + alpha-D-Glucose 6-phosphate <=> UDP + alpha,alpha'-Trehalose 6-phosphate (R02737, EC 2.4.1.15). Catalysed by trehalose 6-phosphate synthase: Q8Z05_11710.
- alpha,alpha'-Trehalose 6-phosphate <=> alpha,alpha-Trehalose. alpha,alpha'-Trehalose 6-phosphate + H2O <=> alpha,alpha-Trehalose + Orthophosphate (R02778, EC 3.1.3.12). Catalysed by trehalose 6-phosphate phosphatase: otsB (Q8Z05_11705).
- Cellobiose <=> D-Glucose. Cellobiose + H2O <=> 2 D-Glucose (R00306, EC 3.2.1.21). Catalysed by beta-glucosidase: Q8Z05_02595, Q8Z05_03670, Q8Z05_16705, Q8Z05_16800; beta-glucosidase: Q8Z05_01755, Q8Z05_04205.
- Cellodextrin <=> Cellobiose. Cellodextrin + (n-2) H2O <=> (n-2) D-Glucose + Cellobiose (R02887, EC 3.2.1.21). Catalysed by beta-glucosidase: Q8Z05_02595, Q8Z05_03670, Q8Z05_16705, Q8Z05_16800; beta-glucosidase: Q8Z05_01755, Q8Z05_04205.
- beta-D-Glucoside <=> D-Glucose. beta-D-Glucoside + H2O <=> D-Glucose + ROH (R03527, EC 3.2.1.21). Catalysed by beta-glucosidase: Q8Z05_02595, Q8Z05_03670, Q8Z05_16705, Q8Z05_16800; beta-glucosidase: Q8Z05_01755, Q8Z05_04205.
- D-Glucuronolactone <=> D-Glucarate. D-Glucuronolactone + NAD+ + 2 H2O <=> D-Glucarate + NADH + H+ (R02957, EC 1.2.1.3). Catalysed by aldehyde dehydrogenase (NAD+): Q8Z05_04880, Q8Z05_17815, Q8Z05_19955.
- D-Glucarate <=> 5-Dehydro-4-deoxy-D-glucarate. D-Glucarate <=> 5-Dehydro-4-deoxy-D-glucarate + H2O (R02752, EC 4.2.1.40). Catalysed by glucarate dehydratase: Q8Z05_08135, Q8Z05_08180.
- 5-Dehydro-4-deoxy-D-glucarate <=> 2,5-Dioxopentanoate. 5-Dehydro-4-deoxy-D-glucarate <=> 2,5-Dioxopentanoate + H2O + CO2 (R02279, EC 4.2.1.41). Catalysed by 5-dehydro-4-deoxyglucarate dehydratase: Q8Z05_03640, kdgD (Q8Z05_08190).
- D-Glucarate <=> 2-Dehydro-3-deoxy-D-glucarate. D-Glucarate <=> 2-Dehydro-3-deoxy-D-glucarate + H2O (R08056, EC 4.2.1.40). Catalysed by glucarate dehydratase: Q8Z05_08135, Q8Z05_08180.
- L-Xylulose <=> L-Xylulose 1-phosphate. ATP + L-Xylulose <=> ADP + L-Xylulose 1-phosphate (R01902, EC 2.7.1.5). Catalysed by rhamnulokinase: Q8Z05_03485.
- L-Arabinose <=> L-Ribulose (R01761, EC 5.3.1.4). Catalysed by L-arabinose isomerase: araA (Q8Z05_09160).
- O-Succinyl-L-homoserine <=> 2-Oxobutanoate. O-Succinyl-L-homoserine + H2O <=> 2-Oxobutanoate + Succinate + Ammonia (R00999, EC 2.5.1.48). Catalysed by cystathionine gamma-synthase: Q8Z05_02195, Q8Z05_11520.
- O-Succinyl-L-homoserine <=> L-Homocysteine. O-Succinyl-L-homoserine + Hydrogen sulfide <=> L-Homocysteine + Succinate (R01288, EC 2.5.1.48, 2.5.1.-). Catalysed by cystathionine gamma-synthase: Q8Z05_02195, Q8Z05_11520; O-succinylhomoserine sulfhydrylase: Q8Z05_06365.
- Toluate <=> cis-1,2-Dihydroxy-4-methylcyclohexa-3,5-diene-1-carboxylate. Toluate + Oxygen + NADPH + H+ <=> cis-1,2-Dihydroxy-4-methylcyclohexa-3,5-diene-1-carboxylate + NADP+ (R05291, EC 1.14.12.-). Catalysed by benzoate/toluate 1,2-dioxygenase subunit alpha: benA; benzoate/toluate 1,2-dioxygenase subunit beta: benB; benzoate/toluate 1,2-dioxygenase reductase component: benC.
- cis-1,2-Dihydroxy-4-methylcyclohexa-3,5-diene-1-carboxylate <=> 4-Methylcatechol. cis-1,2-Dihydroxy-4-methylcyclohexa-3,5-diene-1-carboxylate + NADP+ <=> 4-Methylcatechol + CO2 + NADPH + H+ (R05293, EC 1.3.1.67). Catalysed by dihydroxycyclohexadiene carboxylate dehydrogenase: Q8Z05_21375.
- Indole-3-acetaldehyde <=> Indole-3-acetate. Indole-3-acetaldehyde + NAD+ + H2O <=> Indole-3-acetate + NADH + H+ (R02678, EC 1.2.1.3). Catalysed by aldehyde dehydrogenase (NAD+): Q8Z05_04880, Q8Z05_17815, Q8Z05_19955.
- (Indol-3-yl)acetamide <=> Indole-3-acetate. (Indol-3-yl)acetamide + H2O <=> Indole-3-acetate + Ammonia (R03096, EC 3.5.1.4). Catalysed by amidase: Q8Z05_08735, Q8Z05_12495.
- Phenylacetyl-CoA <=> Phenylacetic acid. Phenylacetyl-CoA + H2O <=> Phenylacetic acid + CoA (R09840, EC 3.1.2.-). Catalysed by acyl-CoA thioesterase: Q8Z05_03180.
- 3-Oxoadipyl-CoA <=> 3-Oxoadipate. Succinyl-CoA + 3-Oxoadipate <=> Succinate + 3-Oxoadipyl-CoA (R02990, EC 2.8.3.6). Catalysed by 3-oxoadipate CoA-transferase, alpha subunit: Q8Z05_07435; 3-oxoadipate CoA-transferase, beta subunit: Q8Z05_07430.
- L-Formylkynurenine <=> Formylanthranilate. L-Formylkynurenine + H2O <=> Formylanthranilate + L-Alanine (R03936, EC 3.7.1.3). Catalysed by kynureninase: kynU.
- Anthranilate <=> L-Kynurenine. L-Kynurenine + H2O <=> Anthranilate + L-Alanine (R00987, EC 3.7.1.3). Catalysed by kynureninase: kynU.
- 3-Hydroxyanthranilate <=> Cinnavalininate. 2 3-Hydroxyanthranilate + 4 Oxygen <=> Cinnavalininate + 2 Superoxide + 2 Hydrogen peroxide + 2 H+ (R02670, EC 1.11.1.21, 1.11.1.6). Catalysed by catalase: Q8Z05_02290, Q8Z05_13330; catalase-peroxidase: katG.
- Nicotinate D-ribonucleotide <=> Nicotinate. Nicotinate D-ribonucleotide + Diphosphate + ADP + Orthophosphate <=> Nicotinate + 5-Phospho-alpha-D-ribose 1-diphosphate + ATP + H2O + H+ (R01724, EC 6.3.4.21). Catalysed by nicotinate phosphoribosyltransferase: Q8Z05_21105.
- Nicotinate <=> Nicotinamide. Nicotinamide + H2O <=> Nicotinate + Ammonia (R01268, EC 3.5.1.19). Catalysed by nicotinamidase/pyrazinamidase: Q8Z05_21110.
- Nicotinate D-ribonucleotide <=> Deamino-NAD+. Deamino-NAD+ + H2O <=> AMP + Nicotinate D-ribonucleotide (R03004, EC 3.6.1.22). Catalysed by NAD+ diphosphatase: nudC (Q8Z05_00640).
- Nicotinate D-ribonucleotide <=> Nicotinate D-ribonucleoside. Nicotinate D-ribonucleotide + H2O <=> Nicotinate D-ribonucleoside + Orthophosphate (R03346, EC 3.1.3.5). Catalysed by 5'-nucleotidase: Q8Z05_11365; 5'-nucleotidase: Q8Z05_10570.
- Nicotinate D-ribonucleoside <=> Nicotinate. Nicotinate D-ribonucleoside + Orthophosphate <=> Nicotinate + alpha-D-Ribose 1-phosphate + H+ (R02295, EC 2.4.2.1). Catalysed by purine-nucleoside phosphorylase: Q8Z05_14155.
- NAD+ <=> NADP+. ATP + NAD+ <=> ADP + NADP+ (R00104, EC 2.7.1.23). Catalysed by NAD+ kinase: Q8Z05_15365.
- NAD+ <=> NADP+. NADPH + NAD+ + H+ <=> NADP+ + NADH + H+ (R13176, EC 7.1.1.1). Catalysed by proton-translocating NAD(P)+ transhydrogenase subunit alpha: Q8Z05_07500, Q8Z05_07505; proton-translocating NAD(P)+ transhydrogenase subunit beta: Q8Z05_07495.
- dGDP <=> dGTP. dGTP + Pyruvate <=> dGDP + Phosphoenolpyruvate (R01858, EC 2.7.1.40). Catalysed by pyruvate kinase: pyk.
- dGDP <=> dGMP. ATP + dGMP <=> ADP + dGDP (R02090, EC 2.7.4.8). Catalysed by guanylate kinase: gmk.
- dCDP <=> dCMP. ATP + dCMP <=> ADP + dCDP (R01665, EC 2.7.4.25). Catalysed by CMP/dCMP kinase: cmk.
- Links Enzyme N6-(lipoyl)lysine + 4-Methyl-2-oxopentanoate and [Dihydrolipoyllysine-residue (2-methylpropanoyl)transferase] S-(3-methylbutanoyl)dihydrolipoyllysine. 4-Methyl-2-oxopentanoate + Enzyme N6-(lipoyl)lysine <=> [Dihydrolipoyllysine-residue (2-methylpropanoyl)transferase] S-(3-methylbutanoyl)dihydrolipoyllysine + CO2 (R01702, EC 1.2.4.4). Catalysed by 2-oxoisovalerate dehydrogenase E1 component subunit alpha: pdhA, Q8Z05_20985; 2-oxoisovalerate dehydrogenase E1 component subunit beta: Q8Z05_02900, Q8Z05_07270, Q8Z05_14680, Q8Z05_20990.
- L-Alanine <=> Pyruvate. L-Alanine + NAD+ + H2O <=> Pyruvate + Ammonia + NADH + H+ (R00396, EC 1.4.1.1). Catalysed by alanine dehydrogenase: ald (Q8Z05_07190).
- L-Alanine <=> D-Alanine (R00401, EC 5.1.1.1). Catalysed by alanine racemase: alr (Q8Z05_01340), alr (Q8Z05_13400).
- (1R,6S)-1,6-Dihydroxycyclohexa-2,4-diene-1-carboxylate <=> Benzoate. Benzoate + NADPH + H+ + Oxygen <=> (1R,6S)-1,6-Dihydroxycyclohexa-2,4-diene-1-carboxylate + NADP+ (R05622, EC 1.14.12.10). Catalysed by benzoate/toluate 1,2-dioxygenase subunit alpha: benA; benzoate/toluate 1,2-dioxygenase subunit beta: benB; benzoate/toluate 1,2-dioxygenase reductase component: benC.
- 4-Guanidinobutanamide <=> 4-Guanidinobutanoate. 4-Guanidinobutanamide + H2O <=> 4-Guanidinobutanoate + Ammonia (R03180, EC 3.5.1.4). Catalysed by amidase: Q8Z05_08735, Q8Z05_12495.
- Indole <=> L-Tryptophan. L-Serine + Indole <=> L-Tryptophan + H2O (R00674, EC 4.2.1.20). Catalysed by tryptophan synthase alpha chain: trpA; tryptophan synthase beta chain: trpB.
- 3-Dehydroshikimate <=> Shikimate. Shikimate + NAD+ <=> 3-Dehydroshikimate + NADH + H+ (R06847, EC 1.1.1.24). Catalysed by quinate/shikimate dehydrogenase (NAD+): Q8Z05_07475.
- Pyridoxal phosphate <=> Pyridoxamine phosphate. Pyridoxamine phosphate + H2O + Oxygen <=> Pyridoxal phosphate + Ammonia + Hydrogen peroxide (R00277, EC 1.4.3.5). Catalysed by pyridoxamine 5'-phosphate oxidase: Q8Z05_15290.
- Pyridoxamine phosphate <=> Pyridoxamine. ATP + Pyridoxamine <=> ADP + Pyridoxamine phosphate (R02493, EC 2.7.1.35). Catalysed by pyridoxine kinase: Q8Z05_10970.
- D-Gluconic acid <=> 6-Phospho-D-gluconate. ATP + D-Gluconic acid <=> ADP + 6-Phospho-D-gluconate (R01737, EC 2.7.1.12). Catalysed by gluconokinase: Q8Z05_04595.
- O-Phospho-L-serine <=> L-Cysteine. O-Phospho-L-serine + Hydrogen sulfide <=> L-Cysteine + Orthophosphate (R07274, EC 2.5.1.47). Catalysed by cysteine synthase: Q8Z05_00005, cysK.
- Thymine <=> Thymidine. Thymidine + Orthophosphate <=> Thymine + 2-Deoxy-D-ribose 1-phosphate (R01570, EC 2.4.2.4). Catalysed by thymidine phosphorylase: Q8Z05_13555.
- Thymidine <=> dTMP. ATP + Thymidine <=> ADP + dTMP (R01567, EC 2.7.1.21). Catalysed by thymidine kinase: Q8Z05_15935.
- dTTP <=> dTMP. dTTP + H2O <=> dTMP + Diphosphate (R11323, EC 3.6.1.-). Catalysed by nucleoside triphosphate pyrophosphatase: Q8Z05_14205.
- Thymidine <=> dTMP. dTMP + H2O <=> Thymidine + Orthophosphate (R01569, EC 3.1.3.5). Catalysed by 5'-nucleotidase: Q8Z05_11365; 5'-nucleotidase: Q8Z05_10570.
- 3-Oxopimeloyl-CoA <=> Glutaryl-CoA. 3-Oxopimeloyl-CoA + CoA <=> Glutaryl-CoA + Acetyl-CoA (R05586, EC 2.3.1.16). Catalysed by acetyl-CoA acyltransferase: Q8Z05_16050.
- Biotin <=> Biotinyl-5'-AMP. ATP + Biotin <=> Diphosphate + Biotinyl-5'-AMP (R01074, EC 6.3.4.15). Catalysed by BirA family transcriptional regulator, biotin operon repressor / biotin---[acetyl-CoA-carboxylase] ligase: Q8Z05_14255.
- Biotinyl-5'-AMP <=> Holo-[carboxylase]. Biotinyl-5'-AMP + Apo-[carboxylase] <=> AMP + Holo-[carboxylase] (R05145, EC 6.3.4.15). Catalysed by BirA family transcriptional regulator, biotin operon repressor / biotin---[acetyl-CoA-carboxylase] ligase: Q8Z05_14255.
- (S)-Allantoin <=> (R)(-)-Allantoin (R03925, EC 5.1.99.3). Catalysed by allantoin racemase: Q8Z05_04030, Q8Z05_07400.
- (S)-Ureidoglycine <=> (S)-Ureidoglycolate. (S)-Ureidoglycine + H2O <=> (S)-Ureidoglycolate + Ammonia (R05554, EC 3.5.3.26). Catalysed by (S)-ureidoglycine aminohydrolase: Q8Z05_04145.
- Urea <=> Urea-1-carboxylate. ATP + Urea + HCO3- <=> ADP + Orthophosphate + Urea-1-carboxylate (R00774, EC 6.3.4.6). Catalysed by urea/guanidine carboxylase: uca (Q8Z05_05295).
- Urea-1-carboxylate <=> CO2. Urea-1-carboxylate + H2O <=> 2 CO2 + 2 Ammonia (R00005, EC 3.5.1.54). Catalysed by allophanate hydrolase: atzF (Q8Z05_05300).
- Urea <=> HCO3-. Urea + 2 H2O <=> HCO3- + 2 Ammonia (R13420, EC 3.5.1.5). Catalysed by urease subunit alpha: ureC (Q8Z05_09280); urease subunit beta: Q8Z05_09275; urease subunit gamma: Q8Z05_09270.
- HCO3- <=> CO2. HCO3- + H+ <=> CO2 + H2O (R10092, EC 4.2.1.1). Catalysed by carbonic anhydrase: Q8Z05_03620, Q8Z05_13765.
- ADP-glucose <=> alpha-Maltose 1-phosphate. ADP-glucose + D-Glucose 1-phosphate <=> ADP + alpha-Maltose 1-phosphate (R11530, EC 2.4.1.342). Catalysed by alpha-maltose-1-phosphate synthase: glgA (Q8Z05_18655).
- alpha-Maltose 1-phosphate <=> Amylose. alpha-Maltose 1-phosphate + Amylose(n) <=> Orthophosphate + Amylose(n+2) (R09994, EC 2.4.99.16). Catalysed by starch synthase (maltosyl-transferring): Q8Z05_11615.
- Starch <=> alpha-D-Glucose. Starch + H2O <=> D-Glucose + Starch (R01790, EC 3.2.1.3). Catalysed by glucoamylase: Q8Z05_07520.
- Starch <=> Dextrin. Starch <=> Dextrin + Maltose (R02112, EC 3.2.1.1, 3.2.1.133). Catalysed by cyclomaltodextrinase / maltogenic alpha-amylase / neopullulanase: Q8Z05_05615; maltose alpha-D-glucosyltransferase / alpha-amylase: treS (Q8Z05_11620).
- Cyclomaltodextrin <=> Maltodextrin. Cyclomaltodextrin + H2O <=> Maltodextrin (R03122, EC 3.2.1.54). Catalysed by cyclomaltodextrinase / maltogenic alpha-amylase / neopullulanase: Q8Z05_05615.
- Maltodextrin <=> Maltose. Maltodextrin + H2O <=> Maltose (R11262, EC 3.2.1.1, 3.2.1.133). Catalysed by cyclomaltodextrinase / maltogenic alpha-amylase / neopullulanase: Q8Z05_05615; maltose alpha-D-glucosyltransferase / alpha-amylase: treS.
- Maltose <=> D-Glucose. Maltose + H2O <=> 2 D-Glucose (R00028, EC 3.2.1.20). Catalysed by alpha-glucosidase: Q8Z05_02075, Q8Z05_10160, Q8Z05_11660, Q8Z05_11680, Q8Z05_12890, Q8Z05_12895.
- Maltose <=> alpha,alpha-Trehalose (R01557, EC 5.4.99.16). Catalysed by maltose alpha-D-glucosyltransferase / alpha-amylase: treS.
- Maltose <=> D-Glucose. Amylose + n D-Glucose <=> n Maltose (R05196, EC 2.4.1.25). Catalysed by 4-alpha-glucanotransferase: malQ.
- 4a-Hydroxytetrahydrobiopterin <=> Dihydrobiopterin. 4a-Hydroxytetrahydrobiopterin <=> Dihydrobiopterin + H2O (R04734, EC 4.2.1.96). Catalysed by 4a-hydroxytetrahydrobiopterin dehydratase: Q8Z05_00760.
- Tetrahydrobiopterin <=> 7,8-Dihydrobiopterin. Tetrahydrobiopterin + NADP+ <=> 7,8-Dihydrobiopterin + NADPH + H+ (R11765, EC 1.5.1.3). Catalysed by dihydrofolate reductase: Q8Z05_01975.
- Naringenin 7-O-beta-D-glucoside <=> Naringin. Naringin + H2O <=> Naringenin 7-O-beta-D-glucoside + beta-L-Rhamnose (R13064, EC 3.2.1.40). Catalysed by alpha-L-rhamnosidase: Q8Z05_03555, Q8Z05_08515.
- Naringenin <=> Naringenin 7-O-beta-D-glucoside. Naringenin 7-O-beta-D-glucoside + H2O <=> Naringenin + beta-D-Glucose (R13081, EC 3.2.1.21). Catalysed by beta-glucosidase: Q8Z05_02595, Q8Z05_03670, Q8Z05_16705, Q8Z05_16800; beta-glucosidase: Q8Z05_01755, Q8Z05_04205.
- Tyramine <=> 4-Hydroxyphenylacetaldehyde. Tyramine + H2O + Oxygen <=> 4-Hydroxyphenylacetaldehyde + Ammonia + Hydrogen peroxide (R02382, EC 1.4.3.21). Catalysed by primary-amine oxidase: Q8Z05_04475.
- L-2,4-Diaminobutanoate <=> 1,3-Diaminopropane. L-2,4-Diaminobutanoate <=> 1,3-Diaminopropane + CO2 (R07650, EC 4.1.1.86). Catalysed by L-2,4-diaminobutyrate decarboxylase: Q8Z05_09515.
- 1,3-Diaminopropane <=> 3-Aminopropanal. 1,3-Diaminopropane + Oxygen + H2O <=> 3-Aminopropanal + Ammonia + Hydrogen peroxide (R03139, EC 1.4.3.21). Catalysed by primary-amine oxidase: Q8Z05_04475.
- (S)-4-Hydroxymandelonitrile <=> Dhurrin. Dhurrin + H2O <=> (S)-4-Hydroxymandelonitrile + beta-D-Glucose (R10035, EC 3.2.1.21). Catalysed by beta-glucosidase: Q8Z05_02595, Q8Z05_03670, Q8Z05_16705, Q8Z05_16800; beta-glucosidase: Q8Z05_01755, Q8Z05_04205.
- Reduced FMN <=> FMN. Reduced FMN + NADP+ <=> FMN + NADPH + H+ (R05706, EC 1.5.1.38). Catalysed by FMN reductase: Q8Z05_07665.
- 2-Hydroxyhepta-2,4-dienedioate <=> 2,4-Dihydroxyhept-2-enedioate. 2-Hydroxyhepta-2,4-dienedioate + H2O <=> 2,4-Dihydroxyhept-2-enedioate (R06897, EC 4.2.1.-). Catalysed by 2-oxo-hept-3-ene-1,7-dioate hydratase: hpaH (Q8Z05_04570).
- 2-Oxohept-3-enedioate <=> 2,4-Dihydroxyhept-2-enedioate. 2-Oxohept-3-enedioate + H2O <=> 2,4-Dihydroxyhept-2-enedioate (R04132, EC 4.2.1.-). Catalysed by 2-oxo-hept-3-ene-1,7-dioate hydratase: hpaH.
- L-Ribulose 5-phosphate <=> L-Ribulose. ATP + L-Ribulose <=> ADP + L-Ribulose 5-phosphate (R02439, EC 2.7.1.16). Catalysed by L-ribulokinase: araB.
- Formaldehyde <=> Formate. Formaldehyde + NAD+ + H2O <=> Formate + NADH + H+ (R00604, EC 1.2.1.46). Catalysed by glutathione-independent formaldehyde dehydrogenase: fdhA (Q8Z05_05575), fdhA (Q8Z05_10805).
- 5,6,7,8-Tetrahydromethanopterin + Formaldehyde <=> 5,10-Methylenetetrahydromethanopterin. 5,6,7,8-Tetrahydromethanopterin + Formaldehyde <=> 5,10-Methylenetetrahydromethanopterin + H2O (R08058, EC 4.2.1.147). Catalysed by 5,6,7,8-tetrahydromethanopterin hydro-lyase: fae (Q8Z05_06270).
- Dopamine <=> 3,4-Dihydroxyphenylacetaldehyde. Dopamine + H2O + Oxygen <=> 3,4-Dihydroxyphenylacetaldehyde + Ammonia + Hydrogen peroxide (R04300, EC 1.4.3.21). Catalysed by primary-amine oxidase: Q8Z05_04475.
- 5-Oxoproline <=> L-Glutamate. ATP + 5-Oxoproline + 2 H2O <=> ADP + Orthophosphate + L-Glutamate (R00251, EC 3.5.2.9). Catalysed by 5-oxoprolinase (ATP-hydrolysing) subunit A: Q8Z05_08525, Q8Z05_09650.
- Propanoate <=> Propanoyl-CoA. ATP + Propanoate + CoA <=> AMP + Diphosphate + Propanoyl-CoA (R00925, EC 6.2.1.1, 6.2.1.17). Catalysed by acetyl-CoA synthetase: acs, Q8Z05_10270, acsA; propionyl-CoA synthetase: Q8Z05_15415.
- Propanoate <=> Propanoyl phosphate. ATP + Propanoate <=> ADP + Propanoyl phosphate (R01353, EC 2.7.2.1). Catalysed by acetate kinase: Q8Z05_03125.
- D-Tagatose 6-phosphate <=> D-Tagatose 1,6-bisphosphate. D-Tagatose 6-phosphate + ATP <=> D-Tagatose 1,6-bisphosphate + ADP (R03236, EC 2.7.1.11). Catalysed by 6-phosphofructokinase 2: Q8Z05_09215; ATP-dependent phosphofructokinase / diphosphate-dependent phosphofructokinase: Q8Z05_01895.
- D-Tagatose 1,6-bisphosphate <=> D-Glyceraldehyde 3-phosphate. D-Tagatose 1,6-bisphosphate <=> Glycerone phosphate + D-Glyceraldehyde 3-phosphate (R01069, EC 4.1.2.40). Catalysed by tagatose 1,6-diphosphate aldolase GatY/KbaY: Q8Z05_09470.
- D-Tagatose 6-phosphate <=> D-Tagatose 1,6-bisphosphate. CTP + D-Tagatose 6-phosphate <=> CDP + D-Tagatose 1,6-bisphosphate (R03237, EC 2.7.1.11). Catalysed by 6-phosphofructokinase 2: Q8Z05_09215.
- D-Tagatose 6-phosphate <=> D-Tagatose 1,6-bisphosphate. UTP + D-Tagatose 6-phosphate <=> UDP + D-Tagatose 1,6-bisphosphate (R03238, EC 2.7.1.11). Catalysed by 6-phosphofructokinase 2: Q8Z05_09215.
- D-Tagatose 6-phosphate <=> D-Tagatose 1,6-bisphosphate. ITP + D-Tagatose 6-phosphate <=> IDP + D-Tagatose 1,6-bisphosphate (R03239, EC 2.7.1.11). Catalysed by 6-phosphofructokinase 2: Q8Z05_09215.
- myo-Inositol 4-phosphate <=> myo-Inositol. myo-Inositol 4-phosphate + H2O <=> myo-Inositol + Orthophosphate (R01186, EC 3.1.3.25). Catalysed by myo-inositol-1(or 4)-monophosphatase: Q8Z05_12035, Q8Z05_14335.
- Glycerone <=> Glycerone phosphate. Phosphoenolpyruvate + Glycerone <=> Pyruvate + Glycerone phosphate (R01012, EC 2.7.1.121). Catalysed by phosphoenolpyruvate---glycerone phosphotransferase subunit DhaK: dhaK (Q8Z05_08945); phosphoenolpyruvate---glycerone phosphotransferase subunit DhaL: dhaL (Q8Z05_08950); phosphoenolpyruvate---glycerone phosphotransferase subunit DhaM: dhaM (Q8Z05_08955).
- Agmatine <=> N-Carbamoylputrescine. Agmatine + H2O <=> N-Carbamoylputrescine + Ammonia (R01416, EC 3.5.3.12). Catalysed by agmatine deiminase: Q8Z05_11760.
- N-Carbamoylputrescine <=> Putrescine. N-Carbamoylputrescine + H2O <=> Putrescine + CO2 + Ammonia (R01152, EC 3.5.1.53). Catalysed by N-carbamoylputrescine amidase: Q8Z05_11765.
- Putrescine <=> 4-Aminobutyraldehyde. Putrescine + Oxygen + H2O <=> 4-Aminobutyraldehyde + Ammonia + Hydrogen peroxide (R01151, EC 1.4.3.10). Catalysed by putrescine oxidase: Q8Z05_08225.
- 4-Aminobutyraldehyde <=> 4-Aminobutanoate. 4-Aminobutyraldehyde + NADP+ + H2O <=> 4-Aminobutanoate + NADPH + H+ (R01986, EC 1.2.1.3). Catalysed by aldehyde dehydrogenase (NAD+): Q8Z05_04880, Q8Z05_17815, Q8Z05_19955.
- 4-Aminobutyraldehyde <=> 4-Aminobutanoate. 4-Aminobutyraldehyde + NAD+ + H2O <=> 4-Aminobutanoate + NADH + H+ (R02549, EC 1.2.1.19, 1.2.1.3). Catalysed by aldehyde dehydrogenase (NAD+): Q8Z05_04880, Q8Z05_17815, Q8Z05_19955; aminobutyraldehyde dehydrogenase: Q8Z05_06570.
- N-Methylputrescine <=> 1-Methylpyrrolinium. N-Methylputrescine + Oxygen + H+ <=> 1-Methylpyrrolinium + Hydrogen peroxide + Ammonia (R04027, EC 1.4.3.21). Catalysed by primary-amine oxidase: Q8Z05_04475.
- 3,4-Dihydroxymandelaldehyde <=> 3,4-Dihydroxyphenylethyleneglycol. 3,4-Dihydroxyphenylethyleneglycol + NAD+ <=> 3,4-Dihydroxymandelaldehyde + NADH + H+ (R04880, EC 1.1.1.1). Catalysed by alcohol dehydrogenase, propanol-preferring: adhP, Q8Z05_09790.
- Creatine <=> Sarcosine. Creatine + H2O <=> Sarcosine + Urea (R01566, EC 3.5.3.3). Catalysed by creatinase: Q8Z05_05645.
- Creatinine <=> N-Methylhydantoin. Creatinine + H2O <=> N-Methylhydantoin + Ammonia (R02922, EC 3.5.4.21). Catalysed by cytosine/creatinine deaminase: Q8Z05_12440.
- L-Glutamate 5-semialdehyde <=> L-Glutamate. L-Glutamate 5-semialdehyde + NAD+ + H2O <=> L-Glutamate + NADH + H+ (R00245, EC 1.2.1.88). Catalysed by RHH-type transcriptional regulator, proline utilization regulon repressor / proline dehydrogenase / delta 1-pyrroline-5-carboxylate dehydrogenase: Q8Z05_06495.
- D-Galactose <=> D-Tagatose (R13545, EC 5.3.1.4). Catalysed by L-arabinose isomerase: araA.
- UDP-L-arabinose <=> UDP-L-arabinofuranose (R09009, EC 5.4.99.9). Catalysed by UDP-galactopyranose mutase: glf.
- Arabinan <=> L-Arabinose. Arabinan + H2O <=> Arabinan + L-Arabinose (R01762, EC 3.2.1.55). Catalysed by alpha-L-arabinofuranosidase: Q8Z05_06075, Q8Z05_09170.
- Lactose <=> alpha-D-Glucose + D-Galactose. Lactose + H2O <=> alpha-D-Glucose + D-Galactose (R01678, EC 3.2.1.23). Catalysed by beta-galactosidase: Q8Z05_06675.
- Raffinose <=> Sucrose. Raffinose + H2O <=> D-Galactose + Sucrose (R01103, EC 3.2.1.22). Catalysed by alpha-galactosidase: Q8Z05_03900.
- Raffinose <=> Melibiose. Raffinose + H2O <=> Melibiose + D-Fructose (R02410, EC 3.2.1.26). Catalysed by beta-fructofuranosidase: Q8Z05_02555, Q8Z05_10115.
- Melibiose <=> D-Glucose. Melibiose + H2O <=> D-Galactose + D-Glucose (R01101, EC 3.2.1.22). Catalysed by alpha-galactosidase: Q8Z05_03900.
- Stachyose <=> D-Gal alpha 1->6D-Gal alpha 1->6D-Glucose. Stachyose + H2O <=> D-Gal alpha 1->6D-Gal alpha 1->6D-Glucose + D-Fructose (R03635, EC 3.2.1.26). Catalysed by beta-fructofuranosidase: Q8Z05_02555, Q8Z05_10115.
- D-Gal alpha 1->6D-Gal alpha 1->6D-Glucose <=> D-Galactose. D-Gal alpha 1->6D-Gal alpha 1->6D-Glucose + H2O <=> D-Galactose + Melibiose (R05549, EC 3.2.1.22). Catalysed by alpha-galactosidase: Q8Z05_03900.
- Raffinose <=> Stachyose. Stachyose + H2O <=> Raffinose + D-Galactose (R03634, EC 3.2.1.22). Catalysed by alpha-galactosidase: Q8Z05_03900.
- sn-Glycerol 3-phosphate <=> Glycerol. sn-Glycerol 3-phosphate + H2O <=> Glycerol + Orthophosphate (R00841, EC 3.1.3.21). Catalysed by glycerol-1-phosphatase: Q8Z05_15350.
- sn-Glycerol 3-phosphate <=> Glycerone phosphate. sn-Glycerol 3-phosphate + NAD+ <=> Glycerone phosphate + NADH + H+ (R00842, EC 1.1.1.94). Catalysed by glycerol-3-phosphate dehydrogenase (NAD(P)+): Q8Z05_20715.
- sn-Glycerol 3-phosphate <=> Glycerone phosphate. sn-Glycerol 3-phosphate + NADP+ <=> Glycerone phosphate + NADPH + H+ (R00844, EC 1.1.1.94). Catalysed by glycerol-3-phosphate dehydrogenase (NAD(P)+): Q8Z05_20715.
- sn-Glycerol 3-phosphate <=> Glycerol. ATP + Glycerol <=> ADP + sn-Glycerol 3-phosphate (R00847, EC 2.7.1.30). Catalysed by glycerol kinase: glpK (Q8Z05_19340).
- sn-Glycerol 3-phosphate <=> Glycerone phosphate. sn-Glycerol 3-phosphate + FAD <=> Glycerone phosphate + FADH2 (R00848, EC 1.1.5.3). Catalysed by glycerol-3-phosphate dehydrogenase: Q8Z05_01215, Q8Z05_19350.
- 1,2-Diacyl-sn-glycerol <=> Phosphatidate. ATP + 1,2-Diacyl-sn-glycerol <=> ADP + Phosphatidate (R02240, EC 2.7.1.107). Catalysed by diacylglycerol kinase (ATP): Q8Z05_00515.
- 1,2-Diacyl-sn-glycerol <=> 3-D-Glucosyl-1,2-diacylglycerol. UDP-glucose + 1,2-Diacyl-sn-glycerol <=> UDP + 3-D-Glucosyl-1,2-diacylglycerol (R02689, EC 2.4.1.315). Catalysed by processive 1,2-diacylglycerol beta-glucosyltransferase: Q8Z05_17435.
- 3-D-Glucosyl-1,2-diacylglycerol <=> Diglucosyldiacylglycerol. 3-D-Glucosyl-1,2-diacylglycerol + UDP-glucose <=> Diglucosyldiacylglycerol + UDP (R04377, EC 2.4.1.315). Catalysed by processive 1,2-diacylglycerol beta-glucosyltransferase: Q8Z05_17435.
- N-Acetyl-D-glucosamine 6-phosphate <=> D-Glucosamine 6-phosphate. N-Acetyl-D-glucosamine 6-phosphate + H2O <=> D-Glucosamine 6-phosphate + Acetate (R02059, EC 3.5.1.25). Catalysed by N-acetylglucosamine-6-phosphate deacetylase: Q8Z05_04515, nagA (Q8Z05_16595).
- Lactosylceramide <=> Globotriaosylceramide. H2O + Globotriaosylceramide <=> D-Galactose + Lactosylceramide (R05961, EC 3.2.1.22). Catalysed by alpha-galactosidase: Q8Z05_03900.
- CDP-diacylglycerol <=> Phosphatidylglycerophosphate. CDP-diacylglycerol + sn-Glycerol 3-phosphate <=> CMP + Phosphatidylglycerophosphate (R01801, EC 2.7.8.5). Catalysed by CDP-diacylglycerol---glycerol-3-phosphate 3-phosphatidyltransferase: pgsA (Q8Z05_15040), Q8Z05_19705.
- CDP-diacylglycerol + Phosphatidylglycerol <=> Cardiolipin. Phosphatidylglycerol + CDP-diacylglycerol <=> Cardiolipin + CMP (R02030, EC 2.7.8.41). Catalysed by cardiolipin synthase (CMP-forming): Q8Z05_14575.
- Cardiolipin <=> Phosphatidylglycerol. 2 Phosphatidylglycerol <=> Cardiolipin + Glycerol (R07390, EC 2.7.8.-). Catalysed by cardiolipin synthase A/B: cls (Q8Z05_06320).
- D-Glucose 6-phosphate <=> D-Glucose. ATP + D-Glucose <=> ADP + D-Glucose 6-phosphate (R00299, EC 2.7.1.2). Catalysed by glucokinase: Q8Z05_15525.
- D-Glucose 6-phosphate <=> D-Fructose 6-phosphate (R00771, EC 5.3.1.9). Catalysed by glucose-6-phosphate isomerase: Q8Z05_18435.
- D-Glucose 6-phosphate <=> 1D-myo-Inositol 3-phosphate (R07324, EC 5.5.1.4). Catalysed by myo-inositol-1-phosphate synthase: Q8Z05_01385.
- D-Ornithine <=> D-Arginine. D-Arginine + H2O <=> D-Ornithine + Urea (R02458, EC 3.5.3.10). Catalysed by guanidinobutyrase / D-arginase: speB (Q8Z05_12240).
- Lactosylceramide <=> Glucosylceramide. Lactosylceramide + H2O <=> Glucosylceramide + D-Galactose (R03355, EC 3.2.1.23). Catalysed by beta-galactosidase: Q8Z05_06675.
- Glutathione <=> Cys-Gly. Glutathione + H2O <=> Cys-Gly + L-Glutamate (R00494, EC 3.4.19.13). Catalysed by gamma-glutamyltranspeptidase / glutathione hydrolase: Q8Z05_12460, ggt (Q8Z05_18025).
- Cys-Gly <=> Glycine + L-Cysteine. Cys-Gly + H2O <=> L-Cysteine + Glycine (R00899, EC 3.4.11.1, 3.4.11.2). Catalysed by leucyl aminopeptidase: Q8Z05_15845; aminopeptidase N: pepN (Q8Z05_18595), pepN (Q8Z05_20195).
- Glutathione <=> (5-L-Glutamyl)-L-amino acid. Glutathione + L-Amino acid <=> Cys-Gly + (5-L-Glutamyl)-L-amino acid (R01262, EC 2.3.2.2). Catalysed by gamma-glutamyltranspeptidase / glutathione hydrolase: Q8Z05_12460, ggt.
- R-S-Glutathione <=> R-S-Cysteinylglycine. R-S-Glutathione + H2O <=> R-S-Cysteinylglycine + L-Glutamate (R03916, EC 2.3.2.2). Catalysed by gamma-glutamyltranspeptidase / glutathione hydrolase: Q8Z05_12460, ggt.
- R-S-Cysteinylglycine <=> S-Substituted L-cysteine. R-S-Cysteinylglycine + H2O <=> S-Substituted L-cysteine + Glycine (R04951, EC 3.4.11.1, 3.4.11.2). Catalysed by leucyl aminopeptidase: Q8Z05_15845; aminopeptidase N: pepN.
- Glutathione disulfide <=> Glutathione. Hydrogen peroxide + 2 Glutathione <=> Glutathione disulfide + 2 H2O (R00274, EC 1.11.1.9). Catalysed by glutathione peroxidase: Q8Z05_10800.
- L-Fuculose 1-phosphate <=> Glycerone phosphate. L-Fuculose 1-phosphate <=> Glycerone phosphate + (S)-Lactaldehyde (R02262, EC 4.1.2.17). Catalysed by L-fuculose-phosphate aldolase: Q8Z05_16515.
- Nitroalkane <=> Nitrite. Ethylnitronate + Oxygen + Reduced FMN <=> Acetaldehyde + Nitrite + FMN + H2O (R00025, EC 1.13.12.16). Catalysed by nitronate monooxygenase: Q8Z05_01080.
- Peptide <=> L-Proline. Peptide + H2O <=> L-Proline + Peptide (R00135, EC 3.4.11.5). Catalysed by proline iminopeptidase: Q8Z05_05740.
- (R)-Malate <=> Pyruvate. (R)-Malate + NAD+ <=> Pyruvate + CO2 + NADH + H+ (R00215, EC 1.1.1.83). Catalysed by tartrate dehydrogenase/decarboxylase / D-malate dehydrogenase: Q8Z05_17465.
